Nicotinate and nicotinamide metabolism in Methanosphaera stadtmanae DSM 3091
Subsystem of KBase model GCF_000012545.1, a genome-scale metabolic model of Methanosphaera stadtmanae DSM 3091. It holds 10 reactions and 7 genes.
The model file names no subsystems; reactions are grouped by the subsystem or pathway that their identifiers have in BiGG, VMH, KEGG or MetaCyc, so a group may be only a fragment of its pathway.

1. L-aspartate:NAD+ oxidoreductase (deaminating), EC 1.4.1.21
   NAD + L-Aspartate -> NADH + 2 H+ + Iminoaspartate  (cytosol)
   Genes: MSP_RS05690

2. glycerone phosphate:iminosuccinate alkyltransferase (cyclizing), EC 2.5.1.72
   Glycerone-phosphate + Iminoaspartate -> 2 H2O + Phosphate + Quinolinate  (cytosol)
   Genes: nadA

3. Nicotinate-nucleotide:pyrophosphate phosphoribosyltransferase (carboxylating), EC 2.4.2.19
   H+ + PRPP + Quinolinate -> CO2 + PPi + Nicotinate ribonucleotide  (cytosol)
   Genes: nadC

4. Nicotinamide-D-ribonucleotide amidohydrolase, EC 3.5.1.42
   NH3 + Nicotinate ribonucleotide -> H2O + Nicotinamide ribonucleotide  (cytosol)

5. nicotinamide-D-ribonucleotide:diphosphate phospho-alpha-D-ribosyltransferase, EC 2.4.2.12
   PPi + Nicotinamide ribonucleotide <-> PRPP + Nicotinamide  (cytosol)
   Genes: MSP_RS03815

6. ATP:nicotinamide-nucleotide adenylyltransferase, EC 2.7.7.1, 2.7.7.18
   ATP + Nicotinamide ribonucleotide <-> NAD + PPi  (cytosol)
   Genes: MSP_RS02200

7. L-aspartate:NADP+ oxidoreductase (deaminating), EC 1.4.1.21
   NADP + L-Aspartate -> NADPH + 2 H+ + Iminoaspartate  (cytosol)
   Genes: MSP_RS05690

8. ATP:NAD+ 2'-phosphotransferase, EC 2.7.1.23
   ATP + NAD <-> NADP + ADP + H+  (cytosol)
   Genes: MSP_RS06600

9. deamido-NAD+:ammonia ligase (AMP-forming), EC 6.3.1.5, 6.3.5.1
   ATP + NH3 + Deamido-NAD -> NAD + PPi + AMP + 2 H+  (cytosol)
   Genes: MSP_RS00850

10. Nicotinamide amidohydrolase, EC 3.5.1.19, 3.5.1.4
   NH3 + Niacin -> H2O + Nicotinamide  (cytosol)

Genes: nadA, MSP_RS05690, nadC, MSP_RS03815, MSP_RS02200, MSP_RS06600, MSP_RS00850